Cell Envelope Biosynthesis in an organism or community that the file does not name
Subsystem of AP024503 (sDiegoMart/coralme), a genome-scale metabolic model of an organism or community that the file does not name. It holds 109 reactions and 41 genes.
The model file names no subsystems; reactions are grouped by the subsystem or pathway that their identifiers have in BiGG, VMH, KEGG or MetaCyc, so a group may be only a fragment of its pathway.

reaction | equation | compartment | EC | gene rule | PMID
3OAR40: 3-oxoacyl-[acyl-carrier-protein] reductase (n-C4:0) | H+ + Nicotinamide adenine dinucleotide phosphate - reduced + Acetoacetyl-ACP ⇌ Nicotinamide adenine dinucleotide phosphate + (3R)-3-Hydroxyacyl-[acyl-carrier protein] | cytosol | 1.1.1.100 | G_PA14_25660 [PproGo58_17600] | -
3HAD40: 3-hydroxyacyl-[acyl-carrier-protein] dehydratase (n-C4:0) | (3R)-3-Hydroxyacyl-[acyl-carrier protein] → H2O + But-2-enoyl-[acyl-carrier protein] | cytosol | 4.2.1.58, 4.2.1.59 | G_PA14_17190 [PproGo58_11620] | -
EAR40x: Enoyl-[acyl-carrier-protein] reductase (NADH) (n-C4:0) | H+ + Nicotinamide adenine dinucleotide - reduced + But-2-enoyl-[acyl-carrier protein] → Nicotinamide adenine dinucleotide + Butyryl-ACP (n-C4:0ACP) | cytosol | 2.3.1.-, 1.3.1.10, 1.3.1.9 | G_PA14_41170 [PproGo58_26910] | -
3OAS60: 3-oxoacyl-[acyl-carrier-protein] synthase (n-C6:0) | H+ + Malonyl-[acyl-carrier protein] + Butyryl-ACP (n-C4:0ACP) → CO2 + Acyl carrier protein + 3-Oxohexanoyl-[acyl-carrier protein] | cytosol | 2.3.1.86, 2.3.1.179, 2.3.1.41 | G_PA14_25690 [PproGo58_17620] or G_PA14_43690 [PproGo58_17070] or G_PA14_46490 [PproGo58_33300] | -
3OAR60: 3-oxoacyl-[acyl-carrier-protein] reductase (n-C6:0) | H+ + Nicotinamide adenine dinucleotide phosphate - reduced + 3-Oxohexanoyl-[acyl-carrier protein] ⇌ Nicotinamide adenine dinucleotide phosphate + (R)-3-Hydroxyhexanoyl-[acyl-carrier protein] | cytosol | 1.1.1.100, 2.3.1.-, 2.3.1.85, 2.3.1.86 | G_PA14_25660 [PproGo58_17600] | -
3HAD60: 3-hydroxyacyl-[acyl-carrier-protein] dehydratase (n-C6:0) | (R)-3-Hydroxyhexanoyl-[acyl-carrier protein] → H2O + Trans-Hex-2-enoyl-[acyl-carrier protein] | cytosol | 2.3.1.-, 2.3.1.85, 2.3.1.86, 4.2.1.58, 4.2.1.59 | G_PA14_17190 [PproGo58_11620] | -
EAR60x: Enoyl-[acyl-carrier-protein] reductase (NADH) (n-C6:0) | H+ + Nicotinamide adenine dinucleotide - reduced + Trans-Hex-2-enoyl-[acyl-carrier protein] → Nicotinamide adenine dinucleotide + Hexanoyl-ACP (n-C6:0ACP) | cytosol | 2.3.1.-, 1.3.1.10, 1.3.1.9 | G_PA14_41170 [PproGo58_26910] | -
3OAS80: 3-oxoacyl-[acyl-carrier-protein] synthase (n-C8:0) | H+ + Malonyl-[acyl-carrier protein] + Hexanoyl-ACP (n-C6:0ACP) → CO2 + Acyl carrier protein + 3-Oxooctanoyl-[acyl-carrier protein] | cytosol | 2.3.1.86, 2.3.1.179, 2.3.1.41 | G_PA14_25690 [PproGo58_17620] or G_PA14_43690 [PproGo58_17070] or G_PA14_46490 [PproGo58_33300] | -
3OAR80: 3-oxoacyl-[acyl-carrier-protein] reductase (n-C8:0) | H+ + Nicotinamide adenine dinucleotide phosphate - reduced + 3-Oxooctanoyl-[acyl-carrier protein] ⇌ Nicotinamide adenine dinucleotide phosphate + (R)-3-Hydroxyoctanoyl-[acyl-carrier protein] | cytosol | 1.1.1.100, 2.3.1.-, 2.3.1.85, 2.3.1.86 | G_PA14_25660 [PproGo58_17600] | -
3HAD80: 3-hydroxyacyl-[acyl-carrier-protein] dehydratase (n-C8:0) | (R)-3-Hydroxyoctanoyl-[acyl-carrier protein] → H2O + Trans-Oct-2-enoyl-[acyl-carrier protein] | cytosol | 2.3.1.-, 2.3.1.85, 2.3.1.86, 4.2.1.58, 4.2.1.59, 4.2.1.61 | G_PA14_17190 [PproGo58_11620] | -
EAR80x: Enoyl-[acyl-carrier-protein] reductase (NADH) (n-C8:0) | H+ + Nicotinamide adenine dinucleotide - reduced + Trans-Oct-2-enoyl-[acyl-carrier protein] → Nicotinamide adenine dinucleotide + Octanoyl-ACP (n-C8:0ACP) | cytosol | 2.3.1.-, 1.3.1.10, 1.3.1.9 | G_PA14_41170 [PproGo58_26910] | -
3OAS100: 3-oxoacyl-[acyl-carrier-protein] synthase (n-C10:0) | H+ + Malonyl-[acyl-carrier protein] + Octanoyl-ACP (n-C8:0ACP) → CO2 + Acyl carrier protein + 3-Oxodecanoyl-[acyl-carrier protein] | cytosol | 2.3.1.86, 2.3.1.179, 2.3.1.41 | G_PA14_25690 [PproGo58_17620] or G_PA14_43690 [PproGo58_17070] or G_PA14_46490 [PproGo58_33300] | -
3OAR100: 3-oxoacyl-[acyl-carrier-protein] reductase (n-C10:0) | H+ + Nicotinamide adenine dinucleotide phosphate - reduced + 3-Oxodecanoyl-[acyl-carrier protein] ⇌ Nicotinamide adenine dinucleotide phosphate + (R)-3-Hydroxydecanoyl-[acyl-carrier protein] | cytosol | 1.1.1.100, 2.3.1.-, 2.3.1.85, 2.3.1.86 | G_PA14_25660 [PproGo58_17600] | -
3HAD100: 3-hydroxyacyl-[acyl-carrier-protein] dehydratase (n-C10:0) | (R)-3-Hydroxydecanoyl-[acyl-carrier protein] → H2O + Trans-Dec-2-enoyl-[acyl-carrier protein] | cytosol | 2.3.1.-, 2.3.1.85, 2.3.1.86, 4.2.1.58, 4.2.1.59, 4.2.1.60, 4.2.1.61 | G_PA14_17190 [PproGo58_11620] | -
EAR100x: Enoyl-[acyl-carrier-protein] reductase (NADH) (n-C10:0) | H+ + Nicotinamide adenine dinucleotide - reduced + Trans-Dec-2-enoyl-[acyl-carrier protein] → Nicotinamide adenine dinucleotide + Decanoyl-ACP (n-C10:0ACP) | cytosol | 2.3.1.-, 1.3.1.10, 1.3.1.9 | G_PA14_41170 [PproGo58_26910] | -
3OAS120: 3-oxoacyl-[acyl-carrier-protein] synthase (n-C12:0) | H+ + Malonyl-[acyl-carrier protein] + Decanoyl-ACP (n-C10:0ACP) → CO2 + Acyl carrier protein + 3-Oxododecanoyl-[acyl-carrier protein] | cytosol | 2.3.1.86, 2.3.1.179, 2.3.1.41 | G_PA14_25690 [PproGo58_17620] or G_PA14_43690 [PproGo58_17070] or G_PA14_46490 [PproGo58_33300] | -
3OAR120: 3-oxoacyl-[acyl-carrier-protein] reductase (n-C12:0) | H+ + Nicotinamide adenine dinucleotide phosphate - reduced + 3-Oxododecanoyl-[acyl-carrier protein] ⇌ Nicotinamide adenine dinucleotide phosphate + (R)-3-Hydroxydodecanoyl-[acyl-carrier protein] | cytosol | 1.1.1.100, 2.3.1.-, 2.3.1.85, 2.3.1.86 | G_PA14_25660 [PproGo58_17600] | -
3HAD120: 3-hydroxyacyl-[acyl-carrier-protein] dehydratase (n-C12:0) | (R)-3-Hydroxydodecanoyl-[acyl-carrier protein] → H2O + Trans-Dodec-2-enoyl-[acyl-carrier protein] | cytosol | 2.3.1.-, 2.3.1.85, 2.3.1.86, 4.2.1.58, 4.2.1.59, 4.2.1.60, 4.2.1.61 | G_PA14_17190 [PproGo58_11620] | -
EAR120x: Enoyl-[acyl-carrier-protein] reductase (NADH) (n-C12:0) | H+ + Nicotinamide adenine dinucleotide - reduced + Trans-Dodec-2-enoyl-[acyl-carrier protein] → Nicotinamide adenine dinucleotide + Dodecanoyl-ACP (n-C12:0ACP) | cytosol | 2.3.1.-, 1.3.1.10, 1.3.1.9 | G_PA14_41170 [PproGo58_26910] | -
3OAS140: 3-oxoacyl-[acyl-carrier-protein] synthase (n-C14:0) | H+ + Malonyl-[acyl-carrier protein] + Dodecanoyl-ACP (n-C12:0ACP) → CO2 + Acyl carrier protein + 3-Oxotetradecanoyl-[acyl-carrier protein] | cytosol | 2.3.1.86, 2.3.1.179, 2.3.1.41 | G_PA14_25690 [PproGo58_17620] or G_PA14_43690 [PproGo58_17070] or G_PA14_46490 [PproGo58_33300] | -
3OAR140: 3-oxoacyl-[acyl-carrier-protein] reductase (n-C14:0) | H+ + Nicotinamide adenine dinucleotide phosphate - reduced + 3-Oxotetradecanoyl-[acyl-carrier protein] ⇌ Nicotinamide adenine dinucleotide phosphate + (R)-3-Hydroxytetradecanoyl-[acyl-carrier protein] | cytosol | 1.1.1.100, 2.3.1.-, 2.3.1.85, 2.3.1.86 | G_PA14_25660 [PproGo58_17600] | -
3HAD140: 3-hydroxyacyl-[acyl-carrier-protein] dehydratase (n-C14:0) | (R)-3-Hydroxytetradecanoyl-[acyl-carrier protein] → H2O + Trans-Tetradec-2-enoyl-[acyl-carrier protein] | cytosol | 2.3.1.-, 2.3.1.85, 2.3.1.86, 4.2.1.59, 4.2.1.61 | G_PA14_17190 [PproGo58_11620] | -
EAR140x: Enoyl-[acyl-carrier-protein] reductase (NADH) (n-C14:0) | H+ + Nicotinamide adenine dinucleotide - reduced + Trans-Tetradec-2-enoyl-[acyl-carrier protein] → Nicotinamide adenine dinucleotide + Myristoyl-ACP (n-C14:0ACP) | cytosol | 2.3.1.-, 1.3.1.10, 1.3.1.9 | G_PA14_41170 [PproGo58_26910] | -
3OAS160: 3-oxoacyl-[acyl-carrier-protein] synthase (n-C16:0) | H+ + Malonyl-[acyl-carrier protein] + Myristoyl-ACP (n-C14:0ACP) → CO2 + Acyl carrier protein + 3-Oxohexadecanoyl-[acyl-carrier protein] | cytosol | 2.3.1.86, 2.3.1.179, 2.3.1.41 | G_PA14_25690 [PproGo58_17620] or G_PA14_43690 [PproGo58_17070] or G_PA14_46490 [PproGo58_33300] | -
3OAR160: 3-oxoacyl-[acyl-carrier-protein] reductase (n-C16:0) | H+ + Nicotinamide adenine dinucleotide phosphate - reduced + 3-Oxohexadecanoyl-[acyl-carrier protein] ⇌ Nicotinamide adenine dinucleotide phosphate + R-3-hydroxypalmitoyl-[acyl-carrier protein] | cytosol | 1.1.1.100, 2.3.1.-, 2.3.1.85, 2.3.1.86 | G_PA14_25660 [PproGo58_17600] | -
3HAD160: 3-hydroxyacyl-[acyl-carrier-protein] dehydratase (n-C16:0) | R-3-hydroxypalmitoyl-[acyl-carrier protein] → H2O + Trans-Hexadec-2-enoyl-[acyl-carrier protein] | cytosol | 2.3.1.-, 2.3.1.85, 2.3.1.86, 4.2.1.59, 4.2.1.61 | G_PA14_17190 [PproGo58_11620] | -
EAR160x: Enoyl-[acyl-carrier-protein] reductase (NADH) (n-C16:0) | H+ + Nicotinamide adenine dinucleotide - reduced + Trans-Hexadec-2-enoyl-[acyl-carrier protein] → Nicotinamide adenine dinucleotide + Palmitoyl-ACP (n-C16:0ACP) | cytosol | 1.3.1.9, 1.3.1.10 | G_PA14_41170 [PproGo58_26910] | -
3OAS180: 3-oxoacyl-[acyl-carrier-protein] synthase (n-C18:0) | H+ + Malonyl-[acyl-carrier protein] + Palmitoyl-ACP (n-C16:0ACP) → CO2 + Acyl carrier protein + 3-Oxooctadecanoyl-[acyl-carrier protein] | cytosol | 2.3.1.41 | G_PA14_43690 [PproGo58_17070] | -
3OAR180: 3-oxoacyl-[acyl-carrier-protein] reductase (n-C18:0) | H+ + Nicotinamide adenine dinucleotide phosphate - reduced + 3-Oxooctadecanoyl-[acyl-carrier protein] ⇌ Nicotinamide adenine dinucleotide phosphate + (R)-3-Hydroxyoctadecanoyl-[acyl-carrier protein] | cytosol | 1.1.1.100 | G_PA14_25660 [PproGo58_17600] | -
3HAD180: 3-hydroxyacyl-[acyl-carrier-protein] dehydratase (n-C18:0) | (R)-3-Hydroxyoctadecanoyl-[acyl-carrier protein] → H2O + Trans-octadec-2-enoyl-[acyl-carrier protein] | cytosol | 2.3.1.-, 4.2.1.-, 4.2.1.61, 4.2.1.59 | G_PA14_17190 [PproGo58_11620] | -
EAR180x: Enoyl-[acyl-carrier-protein] reductase (NADH) (n-C18:0) | H+ + Nicotinamide adenine dinucleotide - reduced + Trans-octadec-2-enoyl-[acyl-carrier protein] → Nicotinamide adenine dinucleotide + Octadecanoyl-ACP (n-C18:0ACP) | cytosol | 1.3.1.9, 1.3.1.10 | G_PA14_41170 [PproGo58_26910] | -
AACPS1: Acyl-[acyl-carrier-protein] synthetase (n-C14:0) | ATP + Tetradecanoate (n-C14:0) + Acyl carrier protein → AMP + Diphosphate + Myristoyl-ACP (n-C14:0ACP) | cytosol | 6.2.1.20 | G_PA14_25670 [PproGo58_17610] | -
FA140ACPHi: Fatty-acyl-ACP hydrolase | H2O + Myristoyl-ACP (n-C14:0ACP) → H+ + Tetradecanoate (n-C14:0) + Acyl carrier protein | cytosol | 3.1.2.14 | G_PA14_56600 [PproGo58_13300] | -
AACPS2: Acyl-[acyl-carrier-protein] synthetase  (n-C14:1) | ATP + Tetradecenoate (n-C14:1) + Acyl carrier protein → AMP + Diphosphate + Cis-tetradec-7-enoyl-[acyl-carrier protein] (n-C14:1) | cytosol | 6.2.1.20 | G_PA14_25670 [PproGo58_17610] | -
3OAS161: 3-oxoacyl-[acyl-carrier-protein] synthase (n-C16:1) | H+ + Malonyl-[acyl-carrier protein] + Cis-tetradec-7-enoyl-[acyl-carrier protein] (n-C14:1) → CO2 + Acyl carrier protein + 3-oxo-cis-palm-9-eoyl-[acyl-carrier protein] | cytosol | 2.3.1.41 | G_PA14_43690 [PproGo58_17070] | -
3OAR161: 3-oxoacyl-[acyl-carrier-protein] reductase (n-C16:1) | H+ + Nicotinamide adenine dinucleotide phosphate - reduced + 3-oxo-cis-palm-9-eoyl-[acyl-carrier protein] → Nicotinamide adenine dinucleotide phosphate + (R)-3-hydroxy-cis-palm-9-eoyl-[acyl-carrier protein] | cytosol | 1.1.1.100 | G_PA14_25660 [PproGo58_17600] | -
3HAD161: 3-hydroxyacyl-[acyl-carrier-protein] dehydratase (n-C16:1) | (R)-3-hydroxy-cis-palm-9-eoyl-[acyl-carrier protein] → H2O + Trans-3-cis-9-palmitoleoyl-[acyl-carrier protein] | cytosol | 4.2.1.61, 4.2.1.59 | G_PA14_17190 [PproGo58_11620] | -
EAR161x: Enoyl-[acyl-carrier-protein] reductase (NADH) (n-C16:1) | H+ + Nicotinamide adenine dinucleotide - reduced + Trans-3-cis-9-palmitoleoyl-[acyl-carrier protein] → Nicotinamide adenine dinucleotide + Cis-hexadec-9-enoyl-[acyl-carrier protein] (n-C16:1) | cytosol | 1.3.1.9, 1.3.1.10 | G_PA14_41170 [PproGo58_26910] | -
3OAS181: 3-oxoacyl-[acyl-carrier-protein] synthase (n-C18:1) | H+ + Malonyl-[acyl-carrier protein] + Cis-hexadec-9-enoyl-[acyl-carrier protein] (n-C16:1) → CO2 + Acyl carrier protein + 3-oxo-cis-vacc-11-enoyl-[acyl-carrier protein] | cytosol | 2.3.1.179, 2.3.1.41 | G_PA14_43690 [PproGo58_17070] | -
3OAR181: 3-oxoacyl-[acyl-carrier-protein] reductase (n-C18:1) | H+ + Nicotinamide adenine dinucleotide phosphate - reduced + 3-oxo-cis-vacc-11-enoyl-[acyl-carrier protein] → Nicotinamide adenine dinucleotide phosphate + (R)-3-hydroxy-cis-vacc-11-enoyl-[acyl-carrier protein] | cytosol | 1.1.1.100 | G_PA14_25660 [PproGo58_17600] | -
3HAD181: 3-hydroxyacyl-[acyl-carrier-protein] dehydratase (n-C18:1) | (R)-3-hydroxy-cis-vacc-11-enoyl-[acyl-carrier protein] → H2O + Trans-3-cis-11-vacceoyl-[acyl-carrier protein] | cytosol | 4.2.1.61, 4.2.1.59 | G_PA14_17190 [PproGo58_11620] | -
EAR181x: Enoyl-[acyl-carrier-protein] reductase (NADH) (n-C18:1) | H+ + Nicotinamide adenine dinucleotide - reduced + Trans-3-cis-11-vacceoyl-[acyl-carrier protein] → Nicotinamide adenine dinucleotide + Cis-octadec-11-enoyl-[acyl-carrier protein] (n-C18:1) | cytosol | 1.3.1.9, 1.3.1.10 | G_PA14_41170 [PproGo58_26910] | -
AACPS3: Acyl-[acyl-carrier-protein] synthetase  (n-C16:0) | ATP + Hexadecanoate (n-C16:0) + Acyl carrier protein → AMP + Diphosphate + Palmitoyl-ACP (n-C16:0ACP) | cytosol | 6.2.1.20 | G_PA14_25670 [PproGo58_17610] | -
FA160ACPHi: Fatty-acyl-ACP hydrolase | H2O + Palmitoyl-ACP (n-C16:0ACP) → H+ + Hexadecanoate (n-C16:0) + Acyl carrier protein | cytosol | 3.1.2.14 | G_PA14_56600 [PproGo58_13300] | -
AACPS4: Acyl-[acyl-carrier-protein] synthetase  (n-C16:1) | ATP + Hexadecenoate (n-C16:1) + Acyl carrier protein → AMP + Diphosphate + Cis-hexadec-9-enoyl-[acyl-carrier protein] (n-C16:1) | cytosol | - | G_PA14_25670 [PproGo58_17610] | -
FA161ACPHi: Fatty-acyl-ACP hydrolase | H2O + Cis-hexadec-9-enoyl-[acyl-carrier protein] (n-C16:1) → H+ + Hexadecenoate (n-C16:1) + Acyl carrier protein | cytosol | 3.1.2.14 | G_PA14_56600 [PproGo58_13300] | -
AACPS5: Acyl-[acyl-carrier-protein] synthetase  (n-C18:1) | ATP + Octadecenoate (n-C18:1) + Acyl carrier protein → AMP + Diphosphate + Cis-octadec-11-enoyl-[acyl-carrier protein] (n-C18:1) | cytosol | - | G_PA14_25670 [PproGo58_17610] | -
AACPS6: Acyl-[acyl-carrier-protein] synthetase  (n-C18:0) | ATP + Octadecanoate (n-C18:0) + Acyl carrier protein → AMP + Diphosphate + Octadecanoyl-ACP (n-C18:0ACP) | cytosol | 6.2.1.20 | G_PA14_25670 [PproGo58_17610] | -
AACPS7: Acyl-[acyl-carrier-protein] synthetase  (n-C12:0) | ATP + Dodecanoate (n-C12:0) + Acyl carrier protein → AMP + Diphosphate + Dodecanoyl-ACP (n-C12:0ACP) | cytosol | 6.2.1. | G_PA14_25670 [PproGo58_17610] | -
FA120ACPHi: Fatty-acyl-ACP hydrolase | H2O + Dodecanoyl-ACP (n-C12:0ACP) → H+ + Dodecanoate (n-C12:0) + Acyl carrier protein | cytosol | 3.1.2.21 | G_PA14_56600 [PproGo58_13300] | -
AACPS8: Acyl-[acyl-carrier-protein] synthetase  (n-C10:0) | ATP + Acyl carrier protein + Decanoate (n-C10:0) → AMP + Diphosphate + Decanoyl-ACP (n-C10:0ACP) | cytosol | 6.2.1.20 | G_PA14_25670 [PproGo58_17610] | -
FA100ACPHi: Fatty-acyl-ACP hydrolase | H2O + Decanoyl-ACP (n-C10:0ACP) → H+ + Acyl carrier protein + Decanoate (n-C10:0) | cytosol | 3.1.2.21 | G_PA14_56600 [PproGo58_13300] | -
AACPS9: Acyl-[acyl-carrier-protein] synthetase  (n-C8:0) | ATP + Acyl carrier protein + Octanoate (n-C8:0) → AMP + Diphosphate + Octanoyl-ACP (n-C8:0ACP) | cytosol | 6.2.1. | G_PA14_25670 [PproGo58_17610] | -
FA80ACPHi: Fatty-acyl-ACP hydrolase | H2O + Octanoyl-ACP (n-C8:0ACP) → H+ + Acyl carrier protein + Octanoate (n-C8:0) | cytosol | 3.1.2.21 | G_PA14_56600 [PproGo58_13300] | -
FA141ACPHi: Fatty-acyl-ACP hydrolase | H2O + Cis-tetradec-7-enoyl-[acyl-carrier protein] (n-C14:1) → H+ + Tetradecenoate (n-C14:1) + Acyl carrier protein | cytosol | 3.1.2.14 | G_PA14_56600 [PproGo58_13300] | -
T2DECAI: Trans-2-decenoyl-ACP isomerase | Trans-Dec-2-enoyl-[acyl-carrier protein] ⇌ Cis-dec-3-enoyl-[acyl-carrier protein] (n-C10:1) | cytosol | 4.2.1.59, 5.3.3.14 | G_PA14_43680 [PproGo58_17080] | -
3OAS121: 3-oxoacyl-[acyl-carrier-protein] synthase (n-C12:1) | H+ + Malonyl-[acyl-carrier protein] + Cis-dec-3-enoyl-[acyl-carrier protein] (n-C10:1) → CO2 + Acyl carrier protein + 3-oxo-cis-dodec-5-enoyl-[acyl-carrier protein] | cytosol | 2.3.1.41 | G_PA14_43690 [PproGo58_17070] | -
3OAR121: 3-oxoacyl-[acyl-carrier-protein] reductase (n-C12:1) | H+ + Nicotinamide adenine dinucleotide phosphate - reduced + 3-oxo-cis-dodec-5-enoyl-[acyl-carrier protein] → Nicotinamide adenine dinucleotide phosphate + (R)-3-hydroxy-cis-dodec-5-enoyl-[acyl-carrier protein] | cytosol | 1.1.1.100 | G_PA14_25660 [PproGo58_17600] | -
3HAD121: 3-hydroxyacyl-[acyl-carrier-protein] dehydratase (n-C12:1) | (R)-3-hydroxy-cis-dodec-5-enoyl-[acyl-carrier protein] → H2O + Trans-3-cis-5-dodecenoyl-[acyl-carrier protein] | cytosol | 4.2.1.61, 4.2.1.59 | G_PA14_17190 [PproGo58_11620] | -
EAR121x: Enoyl-[acyl-carrier-protein] reductase (NADH) (n-C12:1) | H+ + Nicotinamide adenine dinucleotide - reduced + Trans-3-cis-5-dodecenoyl-[acyl-carrier protein] → Nicotinamide adenine dinucleotide + Cis-dodec-5-enoyl-[acyl-carrier protein] (n-C12:1) | cytosol | 1.3.1.9, 1.3.1.44 | G_PA14_25900 [PproGo58_26590] | -
3OAS141: 3-oxoacyl-[acyl-carrier-protein] synthase (n-C14:1) | H+ + Malonyl-[acyl-carrier protein] + Cis-dodec-5-enoyl-[acyl-carrier protein] (n-C12:1) → CO2 + Acyl carrier protein + 3-oxo-cis-myristol-7-eoyl-[acyl-carrier protein] | cytosol | 2.3.1.41 | G_PA14_43690 [PproGo58_17070] | -
3OAR141: 3-oxoacyl-[acyl-carrier-protein] reductase (n-C14:1) | H+ + Nicotinamide adenine dinucleotide phosphate - reduced + 3-oxo-cis-myristol-7-eoyl-[acyl-carrier protein] → Nicotinamide adenine dinucleotide phosphate + (R)-3-hydroxy-cis-myristol-7-eoyl-[acyl-carrier protein] | cytosol | 1.1.1.100 | G_PA14_25660 [PproGo58_17600] | -
3HAD141: 3-hydroxyacyl-[acyl-carrier-protein] dehydratase (n-C14:1) | (R)-3-hydroxy-cis-myristol-7-eoyl-[acyl-carrier protein] → H2O + Trans-3-cis-7-myristoleoyl-[acyl-carrier protein] | cytosol | 4.2.1.61, 4.2.1.59 | G_PA14_17190 [PproGo58_11620] | -
EAR141x: Enoyl-[acyl-carrier-protein] reductase (NADH) (n-C14:1) | H+ + Nicotinamide adenine dinucleotide - reduced + Trans-3-cis-7-myristoleoyl-[acyl-carrier protein] → Nicotinamide adenine dinucleotide + Cis-tetradec-7-enoyl-[acyl-carrier protein] (n-C14:1) | cytosol | 1.3.1.9, 1.3.1.10 | G_PA14_41170 [PproGo58_26910] | -
ALAALAr: D-alanine-D-alanine ligase (reversible) | ATP + 2 D-Alanine ⇌ ADP + Phosphate + H+ + D-Alanyl-D-alanine | cytosol | 6.3.2.4 | G_PA14_57320 [PproGo58_47900] | -
UGMDDS: UDP-N-acetylmuramoyl-L-alanyl-D-glutamyl-meso-2,6-diaminopimeloyl-D-alanyl-D-alanine synthetase | ATP + D-Alanyl-D-alanine + UDP-N-acetylmuramoyl-L-alanyl-D-gamma-glutamyl-meso-2,6-diaminopimelate → ADP + Phosphate + H+ + UDP-N-acetylmuramoyl-L-alanyl-D-glutamyl-meso-2,6-diaminopimeloyl-D-alanyl-D-alanine | cytosol | 6.3.2.10 | G_PA14_57390 [PproGo58_47960] | -
PAPPT3: Phospho-N-acetylmuramoyl-pentapeptide-transferase (meso-2,6-diaminopimelate) | Undecaprenyl phosphate + UDP-N-acetylmuramoyl-L-alanyl-D-glutamyl-meso-2,6-diaminopimeloyl-D-alanyl-D-alanine → UMP + Undecaprenyl-diphospho-N-acetylmuramoyl-L-alanyl-D-glutamyl-meso-2,6-diaminopimeloyl-D-alanyl-D-alanine | cytosol | 2.7.8.13 | G_PA14_57380 [PproGo58_47950] | -
UAGPT3: UDP-N-acetylglucosamine-N-acetylmuramyl-(pentapeptide)pyrophosphoryl-undecaprenol N-acetylglucosamine transferase | UDP-N-acetyl-D-glucosamine + Undecaprenyl-diphospho-N-acetylmuramoyl-L-alanyl-D-glutamyl-meso-2,6-diaminopimeloyl-D-alanyl-D-alanine → H+ + UDP + Undecaprenyl-diphospho-N-acetylmuramoyl-(N-acetylglucosamine)-L-ala-D-glu-meso-2,6-diaminopimeloyl-D-ala-D-ala | cytosol | 2.4.1.227 | G_PA14_57340 [PproGo58_47920] | -
ETHAAL: Ethanolamine ammonia-lyase | Ethanolamine → Ammonium + Acetaldehyde | cytosol | 4.3.1.7 | G_PA14_11770 [PproGo58_51790] and G_PA14_11760 [PproGo58_51800] | -
FACOAL100t2pp: Fatty-acid-CoA ligase (decanoate transport via vectoral Co-A coupling) | ATP [cytosol] + Coenzyme A [cytosol] + H+ [periplasm] + Decanoate (n-C10:0) [periplasm] → H+ [cytosol] + AMP [cytosol] + Diphosphate [cytosol] + Decanoyl-CoA (n-C10:0CoA) [cytosol] | several | 6.2.1.-, 6.2.1.3 | G_PA14_21370 [PproGo58_44390] or G_PA14_21340 [PproGo58_44400] or G_PA14_31470 [PproGo58_38140] or G_PA14_13110 [PproGo58_48320] or G_PA14_43610 [PproGo58_17150] | -
FACOAE100: Fatty-acid-CoA thioesterase (decanoate) | H2O + Decanoyl-CoA (n-C10:0CoA) → H+ + Coenzyme A + Decanoate (n-C10:0) | cytosol | 3.1.2.2, 3.1.2.- | G_PA14_12870 [PproGo58_51060] | -
FACOAL120t2pp: Fatty-acid-CoA ligase (dodecanoate transport via vectoral Co-A coupling) | ATP [cytosol] + Coenzyme A [cytosol] + H+ [periplasm] + Dodecanoate (n-C12:0) [periplasm] → H+ [cytosol] + AMP [cytosol] + Diphosphate [cytosol] + Dodecanoyl-CoA (n-C12:0CoA) [cytosol] | several | 6.2.1.-, 6.2.1.3 | G_PA14_21370 [PproGo58_44390] or G_PA14_21340 [PproGo58_44400] or G_PA14_31470 [PproGo58_38140] or G_PA14_13110 [PproGo58_48320] or G_PA14_43610 [PproGo58_17150] | -
FACOAE120: Fatty-acid-CoA thioesterase (dodecanoate) | H2O + Dodecanoyl-CoA (n-C12:0CoA) → H+ + Coenzyme A + Dodecanoate (n-C12:0) | cytosol | 3.1.2.2, 3.1.2.- | G_PA14_12870 [PproGo58_51060] | -
FACOAL140t2pp: Fatty-acid-CoA ligase (tetradecanoate transport via vectoral Co-A coupling) | ATP [cytosol] + Coenzyme A [cytosol] + H+ [periplasm] + Tetradecanoate (n-C14:0) [periplasm] → H+ [cytosol] + AMP [cytosol] + Diphosphate [cytosol] + Tetradecanoyl-CoA (n-C14:0CoA) [cytosol] | several | 6.2.1.-, 6.2.1.3 | G_PA14_21370 [PproGo58_44390] or G_PA14_21340 [PproGo58_44400] or G_PA14_31470 [PproGo58_38140] or G_PA14_13110 [PproGo58_48320] or G_PA14_43610 [PproGo58_17150] | -
FACOAE140: Fatty-acid-CoA thioesterase (tetradecanoate) | H2O + Tetradecanoyl-CoA (n-C14:0CoA) → H+ + Coenzyme A + Tetradecanoate (n-C14:0) | cytosol | 3.1.2.2, 3.1.2.- | G_PA14_12870 [PproGo58_51060] | -
FACOAL141t2pp: Fatty-acid-CoA ligase (tetradecenoate transport via vectoral Co-A coupling) | ATP [cytosol] + Coenzyme A [cytosol] + H+ [periplasm] + Tetradecenoate (n-C14:1) [periplasm] → H+ [cytosol] + AMP [cytosol] + Diphosphate [cytosol] + Tetradecenoyl-CoA (n-C14:1CoA) [cytosol] | several | 6.2.1.-, 6.2.1.3 | G_PA14_21370 [PproGo58_44390] or G_PA14_21340 [PproGo58_44400] or G_PA14_31470 [PproGo58_38140] or G_PA14_13110 [PproGo58_48320] or G_PA14_43610 [PproGo58_17150] | -
FACOAE141: Fatty-acid-CoA thioesterase (tetradecenoate) | H2O + Tetradecenoyl-CoA (n-C14:1CoA) → H+ + Coenzyme A + Tetradecenoate (n-C14:1) | cytosol | 3.1.2.- | G_PA14_12870 [PproGo58_51060] | -
FACOAL160t2pp: Fatty-acid-CoA ligase (hexadecanoate transport via vectoral Co-A coupling) | ATP [cytosol] + Coenzyme A [cytosol] + H+ [periplasm] + Hexadecanoate (n-C16:0) [periplasm] → H+ [cytosol] + AMP [cytosol] + Diphosphate [cytosol] + Palmitoyl-CoA (n-C16:0CoA) [cytosol] | several | 6.2.1.-, 6.2.1.3 | G_PA14_21370 [PproGo58_44390] or G_PA14_21340 [PproGo58_44400] or G_PA14_31470 [PproGo58_38140] or G_PA14_13110 [PproGo58_48320] or G_PA14_43610 [PproGo58_17150] | -
FACOAE160: Fatty-acid-CoA thioesterase (hexadecanoate) | H2O + Palmitoyl-CoA (n-C16:0CoA) → H+ + Coenzyme A + Hexadecanoate (n-C16:0) | cytosol | 3.1.2.2, 3.1.2.22, 3.1.2.- | G_PA14_12870 [PproGo58_51060] | -
FACOAL161t2pp: Fatty-acid-CoA ligase (hexadecenoate transport via vectoral Co-A coupling) | ATP [cytosol] + Coenzyme A [cytosol] + H+ [periplasm] + Hexadecenoate (n-C16:1) [periplasm] → H+ [cytosol] + AMP [cytosol] + Diphosphate [cytosol] + Hexadecenoyl-CoA (n-C16:1CoA) [cytosol] | several | 6.2.1.-, 6.2.1.3 | G_PA14_21370 [PproGo58_44390] or G_PA14_21340 [PproGo58_44400] or G_PA14_31470 [PproGo58_38140] or G_PA14_13110 [PproGo58_48320] or G_PA14_43610 [PproGo58_17150] | -
FACOAE161: Fatty-acid-CoA thioesterase (hexadecenoate) | H2O + Hexadecenoyl-CoA (n-C16:1CoA) → H+ + Coenzyme A + Hexadecenoate (n-C16:1) | cytosol | 3.1.2.- | G_PA14_12870 [PproGo58_51060] | -
FACOAL180t2pp: Fatty-acid-CoA ligase (octadecanoate transport via vectoral Co-A coupling) | ATP [cytosol] + Coenzyme A [cytosol] + H+ [periplasm] + Octadecanoate (n-C18:0) [periplasm] → H+ [cytosol] + AMP [cytosol] + Diphosphate [cytosol] + Stearoyl-CoA (n-C18:0CoA) [cytosol] | several | 6.2.1.-, 6.2.1.3 | G_PA14_21370 [PproGo58_44390] or G_PA14_21340 [PproGo58_44400] or G_PA14_31470 [PproGo58_38140] or G_PA14_13110 [PproGo58_48320] or G_PA14_43610 [PproGo58_17150] | -
FACOAE180: Fatty-acid-CoA thioesterase (octadecanoate) | H2O + Stearoyl-CoA (n-C18:0CoA) → H+ + Coenzyme A + Octadecanoate (n-C18:0) | cytosol | 3.1.2.2, 3.1.2.- | G_PA14_12870 [PproGo58_51060] | -
FACOAL181t2pp: Fatty-acid-CoA ligase (octadecenoate transport via vectoral Co-A coupling) | ATP [cytosol] + Coenzyme A [cytosol] + H+ [periplasm] + Octadecenoate (n-C18:1) [periplasm] → H+ [cytosol] + AMP [cytosol] + Diphosphate [cytosol] + Octadecenoyl-CoA (n-C18:1CoA) [cytosol] | several | 6.2.1.-, 6.2.1.3 | G_PA14_21370 [PproGo58_44390] or G_PA14_21340 [PproGo58_44400] or G_PA14_31470 [PproGo58_38140] or G_PA14_13110 [PproGo58_48320] or G_PA14_43610 [PproGo58_17150] | -
FACOAE181: Fatty-acid-CoA thioesterase (octadecenoate) | H2O + Octadecenoyl-CoA (n-C18:1CoA) → H+ + Coenzyme A + Octadecenoate (n-C18:1) | cytosol | 3.1.2.- | G_PA14_12870 [PproGo58_51060] | -
FACOAL60t2pp: Fatty-acid-CoA ligase (hexanoate transport via vectoral Co-A coupling) | ATP [cytosol] + Coenzyme A [cytosol] + H+ [periplasm] + Hexanoate (n-C6:0) [periplasm] → H+ [cytosol] + AMP [cytosol] + Diphosphate [cytosol] + Hexanoyl-CoA (n-C6:0CoA) [cytosol] | several | 6.2.1.-, 6.2.1.3 | G_PA14_21370 [PproGo58_44390] or G_PA14_21340 [PproGo58_44400] or G_PA14_31470 [PproGo58_38140] or G_PA14_13110 [PproGo58_48320] or G_PA14_43610 [PproGo58_17150] | -
FACOAE60: Fatty-acid-CoA thioesterase (hexanoate) | H2O + Hexanoyl-CoA (n-C6:0CoA) → H+ + Coenzyme A + Hexanoate (n-C6:0) | cytosol | 3.1.2.- | G_PA14_12870 [PproGo58_51060] | -
FACOAL80t2pp: Fatty-acid-CoA ligase (octanoate transport via vectoral Co-A coupling) | ATP [cytosol] + Coenzyme A [cytosol] + H+ [periplasm] + Octanoate (n-C8:0) [periplasm] → H+ [cytosol] + AMP [cytosol] + Diphosphate [cytosol] + Octanoyl-CoA (n-C8:0CoA) [cytosol] | several | 6.2.1.-, 6.2.1.3 | G_PA14_21370 [PproGo58_44390] or G_PA14_21340 [PproGo58_44400] or G_PA14_31470 [PproGo58_38140] or G_PA14_13110 [PproGo58_48320] or G_PA14_43610 [PproGo58_17150] | -
FACOAE80: Fatty-acid-CoA thioesterase (octanoate) | H2O + Octanoyl-CoA (n-C8:0CoA) → H+ + Coenzyme A + Octanoate (n-C8:0) | cytosol | 3.1.2.- | G_PA14_12870 [PproGo58_51060] | -
G1PACT: Glucosamine-1-phosphate N-acetyltransferase | Acetyl-CoA + D-Glucosamine 1-phosphate → H+ + Coenzyme A + N-Acetyl-D-glucosamine 1-phosphate | cytosol | 2.3.1.157, 2.3.1.4, 2.7.7.23 | G_PA14_73220 [PproGo58_59190] | -
UAGDP: UDP-N-acetylglucosamine diphosphorylase | H+ + N-Acetyl-D-glucosamine 1-phosphate + UTP → Diphosphate + UDP-N-acetyl-D-glucosamine | cytosol | 2.7.7.23, 2.3.1.157 | G_PA14_73220 [PproGo58_59190] | -
UAGCVT: UDP-N-acetylglucosamine 1-carboxyvinyltransferase | Phosphoenolpyruvate + UDP-N-acetyl-D-glucosamine → Phosphate + UDP-N-acetyl-3-O-(1-carboxyvinyl)-D-glucosamine | cytosol | 2.5.1.7 | G_PA14_57810 [PproGo58_09060] | -
UAPGR: UDP-N-acetylenolpyruvoylglucosamine reductase | H+ + Nicotinamide adenine dinucleotide phosphate - reduced + UDP-N-acetyl-3-O-(1-carboxyvinyl)-D-glucosamine → Nicotinamide adenine dinucleotide phosphate + UDP-N-acetylmuramate | cytosol | 1.3.1.98 | G_PA14_25550 [PproGo58_17460] | -
UAMAS: UDP-N-acetylmuramoyl-L-alanine synthetase | ATP + L-Alanine + UDP-N-acetylmuramate → ADP + Phosphate + H+ + UDP-N-acetylmuramoyl-L-alanine | cytosol | 6.3.2.8 | G_PA14_57330 [PproGo58_47910] | -
UAMAGS: UDP-N-acetylmuramoyl-L-alanyl-D-glutamate synthetase | ATP + D-Glutamate + UDP-N-acetylmuramoyl-L-alanine → ADP + Phosphate + H+ + UDP-N-acetylmuramoyl-L-alanyl-D-glutamate | cytosol | 6.3.2.9 | G_PA14_57370 [PproGo58_47940] | -
UAAGDS: UDP-N-acetylmuramoyl-L-alanyl-D-glutamyl-meso-2,6-diaminopimelate synthetase | ATP + Meso-2,6-Diaminoheptanedioate + UDP-N-acetylmuramoyl-L-alanyl-D-glutamate → ADP + Phosphate + H+ + UDP-N-acetylmuramoyl-L-alanyl-D-gamma-glutamyl-meso-2,6-diaminopimelate | cytosol | 6.3.2.13 | G_PA14_57410 [PproGo58_47970] | -
ACGAMT: UDP-N-acetylglucosamine:undecaprenylphosphate N-acetylglucosamine -1-phosphate transferase | UDP-N-acetyl-D-glucosamine + Undecaprenyl phosphate → UMP + Undecaprenyl diphospho N-acetyl-glucosamine | cytosol | 2.4.1.- | G_PA14_23460 [PproGo58_41510] | -
GALUi: UTP-glucose-1-phosphate uridylyltransferase (irreversible) | H+ + D-Glucose 1-phosphate + UTP → UDPglucose + Diphosphate | cytosol | 2.7.7.64, 2.7.7.9 | G_PA14_38350 [PproGo58_32880] | -
UDPGD: UDPglucose 6-dehydrogenase | H2O + UDPglucose + 2 Nicotinamide adenine dinucleotide → 3 H+ + 2 Nicotinamide adenine dinucleotide - reduced + UDPglucuronate | cytosol | 1.1.1.22 | G_PA14_18300 [PproGo58_29600] | -
GF6PTA: Glutamine-fructose-6-phosphate transaminase | L-Glutamine + D-Fructose 6-phosphate → L-Glutamate + D-Glucosamine 6-phosphate | cytosol | 2.6.1.16 | G_PA14_73170 [PproGo58_59170] | -
PGAMT: Phosphoglucosamine mutase | D-Glucosamine 1-phosphate ⇌ D-Glucosamine 6-phosphate | cytosol | 5.4.2.10 | G_PA14_62840 [PproGo58_08140] | -
GLUR: Glutamate racemase | D-Glutamate ⇌ L-Glutamate | cytosol | 5.1.1.3 | G_PA14_61660 [PproGo58_48710] | -
MAN1PT2: Mannose-1-phosphate guanylyltransferase (GDP) | H+ + GDP + D-Mannose 1-phosphate → Phosphate + GDP-D-mannose | cytosol | 2.7.7.22, 2.7.7.13, 5.3.1.8 | G_PA14_18380 [PproGo58_09940] | -
MI1PP: Myo-inositol 1-phosphatase | H2O + 1D-myo-Inositol 1-phosphate → Phosphate + Myo-Inositol | cytosol | 3.1.3.25 | G_PA14_14680 [PproGo58_47090] | -
UDCPDP: Undecaprenyl-diphosphatase | H2O + Undecaprenyl diphosphate → Phosphate + H+ + Undecaprenyl phosphate | cytosol | 3.6.1.27 | G_PA14_39190 [PproGo58_30530] | -
G1PTT: Glucose-1-phosphate thymidylyltransferase | H+ + D-Glucose 1-phosphate + DTTP → Diphosphate + DTDPglucose | cytosol | 2.7.7.24 | G_PA14_68200 [PproGo58_03010] | -
TDPGDH: DTDPglucose 4,6-dehydratase | DTDPglucose → H2O + DTDP-4-dehydro-6-deoxy-D-glucose | cytosol | 4.2.1.46 | G_PA14_68170 [PproGo58_03020] | -
TDPDRE: DTDP-4-dehydrorhamnose 3,5-epimerase | DTDP-4-dehydro-6-deoxy-D-glucose → DTDP-4-dehydro-6-deoxy-L-mannose | cytosol | 5.1.3.13 | G_PA14_68210 [PproGo58_03000] | -
TDPDRR: DTDP-4-dehydrorhamnose reductase | H+ + Nicotinamide adenine dinucleotide phosphate - reduced + DTDP-4-dehydro-6-deoxy-L-mannose → Nicotinamide adenine dinucleotide phosphate + DTDP-L-rhamnose | cytosol | 1.1.1.133 | G_PA14_11250 [PproGo58_52350] | -

Genes: G_PA14_17190, G_PA14_25660, G_PA14_25690, G_PA14_43690, G_PA14_46490, G_PA14_25670, G_PA14_57320, G_PA14_41170, G_PA14_25900, G_PA14_11770, G_PA14_11760, G_PA14_56600, G_PA14_12870, G_PA14_21370, G_PA14_21340, G_PA14_31470, G_PA14_13110, G_PA14_43610, G_PA14_73220, G_PA14_38350, G_PA14_73170, G_PA14_61660, G_PA14_18380, G_PA14_14680, G_PA14_57380, G_PA14_62840, G_PA14_43680, G_PA14_57410, G_PA14_57810, G_PA14_57340, G_PA14_57370, G_PA14_57330, G_PA14_25550, G_PA14_39190, G_PA14_57390, G_PA14_23460, G_PA14_68170, G_PA14_68200, G_PA14_68210, G_PA14_11250, G_PA14_18300